Lipopolysaccharide biosynthesis in Methylobacterium nodulans (strain ORS2060 / LMG 21967)
Subsystem of Path2Models BMID000000141570, a genome-scale metabolic model of Methylobacterium nodulans (strain ORS2060 / LMG 21967). It holds 12 reactions and 15 genes.
The model assigns no subsystems; reactions are grouped by the KEGG pathway of their KEGG reaction, so a group may be only a fragment of its pathway. Arrows are two-way because the pipeline did not curate directions.

reaction | equation | compartment | EC | gene rule | PMID
MNXR37169_i: R05146 | (KDO)2-(lauroyl)-lipid IVA + holo-[acyl-carrier protein] <-> a dodecanoyl-[acp] + (KDO)2-lipid IVA | intracellular | 2.3.1.- | Mnod_1861 or MetaCyc_GCZK_1875_MONOMER | -
MNXR3620_i: CMP-3-deoxy-D-manno-oct-2-ulosonate:(KDO)-lipid IVA 3-deoxy-D-manno-oct-2-ulosonate transferase | H(+) + CMP + (KDO)2-lipid IVA <-> (KDO)-lipid IVA + CMP-3-deoxy-D-manno-octulosonate | intracellular | 2.4.99.13 | Mnod_7564 | -
MNXR3174_i: CTP:3-deoxy-D-manno-octulosonate cytidylyltransferase | H(+) + diphosphate(3-) + CMP-3-deoxy-D-manno-octulosonate <-> CTP(3-) + 3-deoxy-D-manno-octulosonate | intracellular | 2.7.7.38 | Mnod_0512 or MetaCyc_GCZK_520_MONOMER | -
MNXR3175_i: 3-Deoxy-D-manno-octulosonate-8-phosphate 8-phosphohydrolase | phosphate + 3-deoxy-D-manno-octulosonate <-> 8-phosphonato-3-deoxy-D-manno-oct-2-ulosonate(3-) + H2O | intracellular | 3.1.3.45 | - | -
MNXR3176_i: phosphoenolpyruvate:D-arabinose-5-phosphate C-(1-carboxyvinyl)transferase (phosphate-hydrolysing, 2-carboxy-2-oxoethyl-forming) | D-arabinose 5-phosphate + H2O + phosphoenolpyruvate <-> 8-phosphonato-3-deoxy-D-manno-oct-2-ulosonate(3-) + phosphate | intracellular | 2.5.1.55, 4.1.2.16 | Mnod_0125 or MetaCyc_GCZK_126_MONOMER | -
MNXR3619_i: CMP-3-deoxy-D-manno-oct-2-ulosonate:lipid IVA 3-deoxy-D-manno-oct-2-ulosonate transferase | H(+) + (KDO)-lipid IVA + CMP <-> lipid IVA(4-) + CMP-3-deoxy-D-manno-octulosonate | intracellular | 2.4.99.12 | Mnod_7564 | -
MNXR5010_i: ATP:2,3,2',3'-tetrakis(3-hydroxytetradecanoyl)-D-glucosaminyl-beta-D-1,6-glucosaminyl-alpha-phosphate 4-O'-phosphotransferase | H(+) + lipid IVA(4-) + ADP <-> lipid A disaccharide + ATP | intracellular | 2.7.1.130 | Mnod_7565 or MetaCyc_GCZK_7652_MONOMER | -
MNXR55674_i: UDP-2,3-bis(3-hydroxytetradecanoyl)glucosamine:2,3-bis-(3-hydroxytetradecanoyl)-alpha-D-glucosaminyl-1-phosphate 2,3-bis(3-hydroxytetradecanoyl)-glucosaminyltransferase | H(+) + lipid A disaccharide + UDP <-> UDP-2,3-bis(3-hydroxytetradecanoyl)-D-glucosamine(2-) + lipid X(2-) | intracellular | 2.4.1.182 | Mnod_1526 or MetaCyc_GCZK_1538_MONOMER | -
MNXR5314_i: UDP-2,3-bis[(3R)-3-hydroxymyristoyl]-alpha-D-glucosamine 2,3-bis[(3R)-3-hydroxymyristoyl]-beta-D-glucosaminyl 1-phosphate phosphohydrolase | 2 H(+) + lipid X(2-) + UMP(2-) <-> UDP-2,3-bis(3-hydroxytetradecanoyl)-D-glucosamine(2-) + H2O | intracellular | 3.6.1.54 | - | -
MNXR36061_i: (3R)-3-hydroxymyristoyl-[acyl-carrier protein]:UDP-3-O-[(3R)-3-hydroxymyristoyl]-alpha-D-glucosamine N-acetyltransferase | UDP-2,3-bis(3-hydroxytetradecanoyl)-D-glucosamine(2-) + holo-[acyl-carrier protein] <-> (3R)-3-Hydroxytetradecanoyl-[acyl-carrier protein] + UDP-3-O-[(3R)-3-hydroxytetradecanoyl]-D-glucosamine(1-) | intracellular | 2.3.1.191 | Mnod_1530 | -
MNXR36064_i: (R)-3-Hydroxytetradecanoly-[acyl-carrier-protein]:UDP-N-acetyl-glucosamine 3-O-(3-hydroxytetradecanoyl)transferase | UDP-3-O-[(3R)-3-hydroxytetradecanoyl]-N-acetyl-alpha-D-glucosamine + holo-[acyl-carrier protein] <-> (3R)-3-Hydroxytetradecanoyl-[acyl-carrier protein] + UDP-N-acetyl-alpha-D-glucosamine(2-) | intracellular | 2.3.1.129 | Mnod_1528 | -
MNXR56025_i: UDP-3-O-[(3R)-3-hydroxymyristoyl]-N-acetylglucosamine amidohydrolase | H2O + UDP-3-O-[(3R)-3-hydroxytetradecanoyl]-N-acetyl-alpha-D-glucosamine <-> UDP-3-O-[(3R)-3-hydroxytetradecanoyl]-D-glucosamine(1-) + acetate | intracellular | 3.5.1.108 | Mnod_7435 or MetaCyc_GCZK_7521_MONOMER | -